Cardiolipin Biosynthesis CL(14:0/a-15:0/i-15:0/20:0) (SMP0662253)

Organism: Rattus norvegicus
Category: Metabolite Pathway / Metabolic
Propagated by homology from SMP0221737

Description:
Cardiolipin (CL) is an important component of the inner mitochondrial membrane where it constitutes about 20% of the total lipid composition. It is essential for the optimal function of numerous enzymes that are involved in mitochondrial energy metabolism (Wikipedia). Cardiolipin biosynthesis occurs mainly in the mitochondria, but there also exists an alternative synthesis route for CDP-diacylglycerol that takes place in the endoplasmic reticulum. This second route may supplement this pathway. All membrane-localized enzymes are coloured dark green in the image. First, dihydroxyacetone phosphate (or glycerone phosphate) from glycolysis is used by the cytosolic enzyme glycerol-3-phosphate dehydrogenase [NAD(+)] to synthesize sn-glycerol 3-phosphate. Second, the mitochondrial outer membrane enzyme glycerol-3-phosphate acyltransferase esterifies an acyl-group to the sn-1 position of sn-glycerol 3-phosphate to form 1-acyl-sn-glycerol 3-phosphate (lysophosphatidic acid or LPA). Third, the enzyme 1-acyl-sn-glycerol-3-phosphate acyltransferase converts LPA into phosphatidic acid (PA or 1,2-diacyl-sn-glycerol 3-phosphate) by esterifying an acyl-group to the sn-2 position of the glycerol backbone. PA is then transferred to the inner mitochondrial membrane to continue cardiolipin synthesis. Fourth, magnesium-dependent phosphatidate cytidylyltransferase catalyzes the conversion of PA into CDP-diacylglycerol. Fifth, CDP-diacylglycerol--glycerol-3-phosphate 3-phosphatidyltransferase synthesizes phosphatidylglycerophosphate (PGP). Sixth, phosphatidylglycerophosphatase and protein-tyrosine phosphatase dephosphorylates PGP to form phosphatidylglycerol (PG). Last, cardiolipin synthase catalyzes the synthesis of cardiolipin by transferring a phosphatidyl group from a second CDP-diacylglycerol to PG. It requires a divalent metal cation cofactor.

References:
PMID 15057822, PMID 22673903, PMID 15489334, PMID 15632090